Pathway: Metabolic pathways - Streptomyces rochei (part 4 of 9)
KEGG pathway srj01100
Organism: Streptomyces rochei (Prokaryotes > Bacteria > Actinomycetota > Streptomyces)
Derived from the reference map by orthology, which does not show that the pathway is active here.

## Cobalamin biosynthesis, aerobic, uroporphyrinogen III => precorrin 2 => cobyrinate a,c-diamide (module M00925, partly present)
11. Hydrogenobyrinate a,c diamide <=> Cob(II)yrinate a,c diamide. Hydrogenobyrinate a,c diamide + Cobalt ion + ATP + H2O <=> Cob(II)yrinate a,c diamide + Orthophosphate + ADP + H+ (R05227, EC 6.6.1.2). Catalysed by cobaltochelatase CobN: SRO_5614.

## Lysine degradation, bacteria, L-lysine => glutarate => succinate/acetyl-CoA (module M00957, partly present)
1. L-Lysine <=> 5-Aminopentanamide. L-Lysine + Oxygen <=> 5-Aminopentanamide + CO2 + H2O (R00449, EC 1.13.12.2). Catalysed by lysine 2-monooxygenase: SRO_6028.
2. 5-Aminopentanamide <=> 5-Aminopentanoate. 5-Aminopentanamide + H2O <=> 5-Aminopentanoate + Ammonia (R02273, EC 3.5.1.30). Catalysed by 5-aminopentanamidase: SRO_6027.
3. 5-Aminopentanoate <=> 5-Oxopentanoate. 5-Aminopentanoate + 2-Oxoglutarate <=> 5-Oxopentanoate + L-Glutamate (R02274, EC 2.6.1.48). Catalysed by 4-aminobutyrate aminotransferase / (S)-3-amino-2-methylpropionate transaminase / 5-aminovalerate transaminase: SRO_2163, SRO_6644.
4. 5-Oxopentanoate <=> Glutarate. 5-Oxopentanoate + NAD+ + H2O <=> Glutarate + NADH + H+ (R02401, EC 1.2.1.20). Catalysed by succinate-semialdehyde dehydrogenase / glutarate-semialdehyde dehydrogenase: SRO_2968, SRO_6253.
5. Glutarate + 2-Oxoglutarate <=> (S)-2-Hydroxyglutarate + Succinate. Reaction R12216. No gene is listed for this step.
6. (S)-2-Hydroxyglutarate <=> 2-Oxoglutarate. (S)-2-Hydroxyglutarate + Quinone <=> 2-Oxoglutarate + Hydroquinone (R12217, EC 1.1.5.13). Catalysed by (S)-2-hydroxyglutarate dehydrogenase: SRO_3901.
7. From the product of step 4: Glutarate <=> Glutaryl-CoA. Reaction R13035. No gene is listed for this step.
8. Glutaryl-CoA <=> Crotonoyl-CoA. Glutaryl-CoA + Electron-transferring flavoprotein <=> Crotonoyl-CoA + Reduced electron-transferring flavoprotein + CO2 (R02488, EC 1.3.8.6). Catalysed by glutaryl-CoA dehydrogenase: SRO_5722.
9. Crotonoyl-CoA <=> (S)-3-Hydroxybutanoyl-CoA. Reaction R03026 (SRO_2377, SRO_1231), as in step 26 of module M00087.
10. (S)-3-Hydroxybutanoyl-CoA <=> Acetoacetyl-CoA. Reaction R01975 (SRO_1231), as in step 27 of module M00087.
11. Acetoacetyl-CoA <=> Acetyl-CoA. Reaction R00238 (SRO_1232, SRO_2438, SRO_4393, SRO_5109, SRO_5449, SRO_6658, SRO_1775, SRO_5138, SRO_6157), as in step 28 of module M00087.

## Leucine degradation, leucine => acetoacetate + acetyl-CoA (module M00036, partly present)
1. L-Leucine <=> 4-Methyl-2-oxopentanoate. L-Leucine + 2-Oxoglutarate <=> 4-Methyl-2-oxopentanoate + L-Glutamate (R01090, EC 2.6.1.42). Catalysed by branched-chain amino acid aminotransferase: SRO_1572, SRO_2307, SRO_5932.
2. 4-Methyl-2-oxopentanoate + Enzyme N6-(lipoyl)lysine => [Dihydrolipoyllysine-residue (2-methylpropanoyl)transferase] S-(3-methylbutanoyl)dihydrolipoyllysine. 4-Methyl-2-oxopentanoate + Thiamin diphosphate <=> 3-Methyl-1-hydroxybutyl-ThPP + CO2 (R07601, EC 1.2.4.4). Catalysed by 2-oxoisovalerate dehydrogenase E1 component subunit alpha: SRO_3599, SRO_3611; 2-oxoisovalerate dehydrogenase E1 component subunit beta: SRO_3598, SRO_3610. Then: 3-Methyl-1-hydroxybutyl-ThPP + Enzyme N6-(lipoyl)lysine <=> [Dihydrolipoyllysine-residue (2-methylpropanoyl)transferase] S-(3-methylbutanoyl)dihydrolipoyllysine + Thiamin diphosphate (R07602, EC 1.2.4.4). Catalysed by 2-oxoisovalerate dehydrogenase E1 component subunit alpha: SRO_3599, SRO_3611; 2-oxoisovalerate dehydrogenase E1 component subunit beta: SRO_3598, SRO_3610.
3. [Dihydrolipoyllysine-residue (2-methylpropanoyl)transferase] S-(3-methylbutanoyl)dihydrolipoyllysine <=> 3-Methylbutanoyl-CoA + Enzyme N6-(dihydrolipoyl)lysine. 3-Methylbutanoyl-CoA + Enzyme N6-(dihydrolipoyl)lysine <=> CoA + [Dihydrolipoyllysine-residue (2-methylpropanoyl)transferase] S-(3-methylbutanoyl)dihydrolipoyllysine (R04097, EC 2.3.1.168). Catalysed by 2-oxoisovalerate dehydrogenase E2 component (dihydrolipoyl transacylase): SRO_3597, SRO_3609.
4. Enzyme N6-(dihydrolipoyl)lysine <=> Enzyme N6-(lipoyl)lysine. Reaction R07618 (SRO_1726, SRO_5281), as in step 6 of module M00009.
5. From the product of step 3: 3-Methylbutanoyl-CoA <=> 3-Methylcrotonyl-CoA. 3-Methylbutanoyl-CoA + FAD <=> 3-Methylcrotonyl-CoA + FADH2 (R04095, EC 1.3.8.7). Catalysed by acyl-CoA dehydrogenase: SRO_1856, SRO_5779, SRO_7237, SRO_7294.
6. 3-Methylcrotonyl-CoA <=> 3-Methylglutaconyl-CoA. ATP + 3-Methylcrotonyl-CoA + HCO3- <=> ADP + Orthophosphate + 3-Methylglutaconyl-CoA (R04138, EC 6.4.1.4). Catalysed by 3-methylcrotonyl-CoA carboxylase alpha subunit: SRO_4692; 3-methylcrotonyl-CoA carboxylase beta subunit: SRO_4693.
7. 3-Methylglutaconyl-CoA <=> (S)-3-Hydroxy-3-methylglutaryl-CoA. Reaction R02085. No gene is listed for this step.
8. (S)-3-Hydroxy-3-methylglutaryl-CoA <=> Acetoacetate. (S)-3-Hydroxy-3-methylglutaryl-CoA <=> Acetyl-CoA + Acetoacetate (R01360, EC 4.1.3.4). Catalysed by hydroxymethylglutaryl-CoA lyase: SRO_4691.

## Methylaspartate cycle (module M00740, partly present)
1. Oxaloacetate + Acetyl-CoA <=> Citrate. Reaction R00351 (SRO_0441, SRO_0446, SRO_1016, SRO_1993, SRO_1994, SRO_4140, SRO_4737), as in step 1 of module M00009.
2. Citrate <=> cis-Aconitate. Reaction R01325 (SRO_1797), as in step 2 of module M00009.
3. cis-Aconitate <=> Isocitrate. Reaction R01900 (SRO_1797), as in step 2 of module M00009.
4. Isocitrate <=> Oxalosuccinate. Reaction R01899 (SRO_1051), as in step 3 of module M00009.
5. Oxalosuccinate <=> 2-Oxoglutarate. Reaction R00268 (SRO_1051), as in step 3 of module M00009.
6. 2-Oxoglutarate <=> L-Glutamate. L-Glutamate + NADP+ + H2O <=> 2-Oxoglutarate + Ammonia + NADPH + H+ (R00248, EC 1.4.1.13, 1.4.1.3). Catalysed by glutamate dehydrogenase (NAD(P)+): SRO_1177; glutamate synthase (NADPH) large chain: SRO_5441; glutamate synthase (NADPH) small chain: SRO_5442, SRO_5500.
7. L-Glutamate <=> L-threo-3-Methylaspartate. L-threo-3-Methylaspartate <=> L-Glutamate (R00262, EC 5.4.99.1). Catalysed by methylaspartate mutase sigma subunit: SRO_1517, SRO_1560, SRO_6327; methylaspartate mutase epsilon subunit: SRO_1514, SRO_1559, SRO_6326.
8. L-threo-3-Methylaspartate <=> Mesaconate. Reaction R03696. No gene is listed for this step.
9. Mesaconate <=> 2-Methylfumaryl-CoA. Reaction R10904. No gene is listed for this step.
10. 2-Methylfumaryl-CoA <=> L-erythro-3-Methylmalyl-CoA. Reaction R05076. No gene is listed for this step.
11. L-erythro-3-Methylmalyl-CoA <=> Glyoxylate. Reaction R00934. No gene is listed for this step.
12. Glyoxylate + Acetyl-CoA <=> L-Malyl-CoA. Reaction R00473. No gene is listed for this step.
13. L-Malyl-CoA <=> (S)-Malate. Reaction R10612. No gene is listed for this step.
14. (S)-Malate <=> Oxaloacetate. Reaction R00342 (SRO_2928), as in step 10 of module M00009.

## Methionine salvage pathway (module M00034, partly present)
1. L-Methionine <=> S-Adenosyl-L-methionine. Reaction R00177 (SRO_2505, SRO_6000), as in step 1 of module M00035.
2. S-Adenosyl-L-methionine <=> S-Adenosylmethioninamine. Reaction R00178. No gene is listed for this step.
3. S-Adenosylmethioninamine <=> 5'-Methylthioadenosine. S-Adenosylmethioninamine + Putrescine <=> 5'-Methylthioadenosine + Spermidine (R01920, EC 2.5.1.16). Catalysed by spermidine synthase: SRO_3481.
4. 5'-Methylthioadenosine <=> 5-Methylthio-D-ribose. 5'-Methylthioadenosine + H2O <=> Adenine + 5-Methylthio-D-ribose (R01401, EC 3.2.2.9). Catalysed by adenosylhomocysteine nucleosidase: SRO_3204.
5. 5-Methylthio-D-ribose <=> S-Methyl-5-thio-D-ribose 1-phosphate. Reaction R04143. No gene is listed for this step.
* Alternative to steps 4-5: 5'-Methylthioadenosine <=> S-Methyl-5-thio-D-ribose 1-phosphate. 5'-Methylthioadenosine + Orthophosphate <=> Adenine + S-Methyl-5-thio-D-ribose 1-phosphate (R01402, EC 2.4.2.28). Catalysed by 5'-methylthioadenosine phosphorylase: SRO_4287; purine-nucleoside/S-methyl-5'-thioadenosine phosphorylase / adenosine deaminase: SRO_5382.
6. S-Methyl-5-thio-D-ribose 1-phosphate <=> S-Methyl-5-thio-D-ribulose 1-phosphate (R04420, EC 5.3.1.23). Catalysed by methylthioribose-1-phosphate isomerase: SRO_0993, SRO_4477.
7. S-Methyl-5-thio-D-ribulose 1-phosphate <=> 2,3-Diketo-5-methylthiopentyl-1-phosphate. Reaction R07392. No gene is listed for this step.
8. 2,3-Diketo-5-methylthiopentyl-1-phosphate <=> 2-Hydroxy-3-keto-5-methylthiopentenyl-1-phosphate. Reaction R07393. No gene is listed for this step.
9. 2-Hydroxy-3-keto-5-methylthiopentenyl-1-phosphate <=> 1,2-Dihydroxy-5-(methylthio)pent-1-en-3-one. Reaction R07394. No gene is listed for this step.
* Alternative to steps 8-9: 2,3-Diketo-5-methylthiopentyl-1-phosphate <=> 1,2-Dihydroxy-5-(methylthio)pent-1-en-3-one. 2,3-Diketo-5-methylthiopentyl-1-phosphate + H2O <=> 1,2-Dihydroxy-5-(methylthio)pent-1-en-3-one + Orthophosphate (R07395, EC 3.1.3.77). Catalysed by enolase-phosphatase E1: SRO_0995.
10. 1,2-Dihydroxy-5-(methylthio)pent-1-en-3-one <=> 4-Methylthio-2-oxobutanoic acid. 1,2-Dihydroxy-5-(methylthio)pent-1-en-3-one + Oxygen <=> 4-Methylthio-2-oxobutanoic acid + Formate (R07364, EC 1.13.11.54). Catalysed by 1,2-dihydroxy-3-keto-5-methylthiopentene dioxygenase: SRO_0994.
11. 4-Methylthio-2-oxobutanoic acid => L-Methionine. Reaction R07396 or R12507. No gene is listed for this step.

## Phenylacetate degradation, phenylaxetate => acetyl-CoA/succinyl-CoA (module M00878, partly present)
1. Phenylacetic acid <=> Phenylacetyl-CoA. ATP + Phenylacetic acid + CoA <=> AMP + Diphosphate + Phenylacetyl-CoA (R02539, EC 6.2.1.30). Catalysed by phenylacetate-CoA ligase: SRO_6651.
2. Phenylacetyl-CoA <=> 2-(1,2-Epoxy-1,2-dihydrophenyl)acetyl-CoA. Phenylacetyl-CoA + Oxygen + NADPH + H+ <=> 2-(1,2-Epoxy-1,2-dihydrophenyl)acetyl-CoA + H2O + NADP+ (R09838, EC 1.14.13.149). Catalysed by ring-1,2-phenylacetyl-CoA epoxidase subunit PaaA: SRO_3619; ring-1,2-phenylacetyl-CoA epoxidase subunit PaaB: SRO_3620; ring-1,2-phenylacetyl-CoA epoxidase subunit PaaC: SRO_3621; ring-1,2-phenylacetyl-CoA epoxidase subunit PaaD: SRO_3622; ring-1,2-phenylacetyl-CoA epoxidase subunit PaaE: SRO_3623.
3. 2-(1,2-Epoxy-1,2-dihydrophenyl)acetyl-CoA <=> 2-Oxepin-2(3H)-ylideneacetyl-CoA (R09837, EC 5.3.3.18). Catalysed by 2-(1,2-epoxy-1,2-dihydrophenyl)acetyl-CoA isomerase: SRO_2672, SRO_4179.
4. 2-Oxepin-2(3H)-ylideneacetyl-CoA <=> 3-Oxo-5,6-dehydrosuberyl-CoA semialdehyde. Reaction R09836. No gene is listed for this step.
5. 3-Oxo-5,6-dehydrosuberyl-CoA semialdehyde <=> 3-Oxo-5,6-dehydrosuberyl-CoA. Reaction R09820. No gene is listed for this step.
6. 3-Oxo-5,6-dehydrosuberyl-CoA <=> 5-Carboxy-2-pentenoyl-CoA. 3-Oxo-5,6-dehydrosuberyl-CoA + CoA <=> 5-Carboxy-2-pentenoyl-CoA + Acetyl-CoA (R09839, EC 2.3.1.223). Catalysed by 2-(1,2-epoxy-1,2-dihydrophenyl)acetyl-CoA isomerase: SRO_2672, SRO_4179.
7. 5-Carboxy-2-pentenoyl-CoA <=> (3S)-3-Hydroxyadipyl-CoA. 5-Carboxy-2-pentenoyl-CoA + H2O <=> (3S)-3-Hydroxyadipyl-CoA (R06942, EC 4.2.1.17). Catalysed by enoyl-CoA hydratase: SRO_2377; 3-hydroxyacyl-CoA dehydrogenase / enoyl-CoA hydratase / 3-hydroxybutyryl-CoA epimerase: SRO_1231.
8. (3S)-3-Hydroxyadipyl-CoA <=> 3-Oxoadipyl-CoA. (3S)-3-Hydroxyadipyl-CoA + NAD+ <=> 3-Oxoadipyl-CoA + NADH + H+ (R06941, EC 1.1.1.157, 1.1.1.35). Catalysed by 3-hydroxybutyryl-CoA dehydrogenase: SRO_1013, SRO_1423, SRO_2452, SRO_3430, SRO_3614, SRO_5877; 3-hydroxyacyl-CoA dehydrogenase / enoyl-CoA hydratase / 3-hydroxybutyryl-CoA epimerase: SRO_1231.
9. 3-Oxoadipyl-CoA <=> Succinyl-CoA. Succinyl-CoA + Acetyl-CoA <=> CoA + 3-Oxoadipyl-CoA (R00829, EC 2.3.1.16). Catalysed by acetyl-CoA acyltransferase: SRO_5109, SRO_5449, SRO_1775, SRO_5138, SRO_6157.

## Shikimate pathway, phosphoenolpyruvate + erythrose-4P => chorismate (module M00022, partly present)
1. Phosphoenolpyruvate + D-Erythrose 4-phosphate <=> 2-Dehydro-3-deoxy-D-arabino-heptonate 7-phosphate. Phosphoenolpyruvate + D-Erythrose 4-phosphate + H2O <=> 2-Dehydro-3-deoxy-D-arabino-heptonate 7-phosphate + Orthophosphate (R01826, EC 2.5.1.54). Catalysed by 3-deoxy-7-phosphoheptulonate synthase: SRO_5343.
2. 2-Dehydro-3-deoxy-D-arabino-heptonate 7-phosphate <=> 3-Dehydroquinate. 2-Dehydro-3-deoxy-D-arabino-heptonate 7-phosphate <=> 3-Dehydroquinate + Orthophosphate (R03083, EC 4.2.3.4). Catalysed by 3-dehydroquinate synthase: SRO_5982.
3. 3-Dehydroquinate <=> 3-Dehydroshikimate. 3-Dehydroquinate <=> 3-Dehydroshikimate + H2O (R03084, EC 4.2.1.10). Catalysed by 3-dehydroquinate dehydratase II: SRO_5517.
4. 3-Dehydroshikimate <=> Shikimate. Reaction R02413. No gene is listed for this step.
5. Shikimate <=> Shikimate 3-phosphate. ATP + Shikimate <=> ADP + Shikimate 3-phosphate (R02412, EC 2.7.1.71). Catalysed by shikimate kinase: SRO_5981.
6. Shikimate 3-phosphate <=> 5-O-(1-Carboxyvinyl)-3-phosphoshikimate. Phosphoenolpyruvate + Shikimate 3-phosphate <=> Orthophosphate + 5-O-(1-Carboxyvinyl)-3-phosphoshikimate (R03460, EC 2.5.1.19). Catalysed by 3-phosphoshikimate 1-carboxyvinyltransferase: SRO_2594.
7. 5-O-(1-Carboxyvinyl)-3-phosphoshikimate <=> Chorismate. 5-O-(1-Carboxyvinyl)-3-phosphoshikimate <=> Chorismate + Orthophosphate (R01714, EC 4.2.3.5). Catalysed by chorismate synthase: SRO_5980.

## Tryptophan biosynthesis, chorismate => tryptophan (module M00023, partly present)
1. Chorismate <=> Anthranilate. Chorismate + Ammonia <=> Anthranilate + Pyruvate + H2O (R00985, EC 4.1.3.27). Catalysed by anthranilate synthase component I: SRO_5423. Alternatively: Chorismate + L-Glutamine <=> Anthranilate + Pyruvate + L-Glutamate (R00986, EC 4.1.3.27). Catalysed by anthranilate synthase component I: SRO_5423.
2. Anthranilate <=> N-(5-Phospho-D-ribosyl)anthranilate. N-(5-Phospho-D-ribosyl)anthranilate + Diphosphate <=> Anthranilate + 5-Phospho-alpha-D-ribose 1-diphosphate (R01073, EC 2.4.2.18). Catalysed by anthranilate phosphoribosyltransferase: SRO_5316.
3. N-(5-Phospho-D-ribosyl)anthranilate <=> 1-(2-Carboxyphenylamino)-1-deoxy-D-ribulose 5-phosphate (R03509, EC 5.3.1.24). Catalysed by phosphoribosyl isomerase A: SRO_5415.
4. 1-(2-Carboxyphenylamino)-1-deoxy-D-ribulose 5-phosphate <=> Indoleglycerol phosphate. 1-(2-Carboxyphenylamino)-1-deoxy-D-ribulose 5-phosphate <=> Indoleglycerol phosphate + CO2 + H2O (R03508, EC 4.1.1.48). Catalysed by indole-3-glycerol phosphate synthase: SRO_5427.
5. Indoleglycerol phosphate <=> L-Tryptophan. L-Serine + Indoleglycerol phosphate <=> L-Tryptophan + D-Glyceraldehyde 3-phosphate + H2O (R02722, EC 4.2.1.20). Catalysed by tryptophan synthase alpha chain: SRO_5430; tryptophan synthase beta chain: SRO_5429; tryptophan synthase beta chain: SRO_6330.

## Riboflavin biosynthesis, plants and bacteria, GTP => riboflavin/FMN/FAD (module M00125, partly present)
1. GTP <=> 2,5-Diamino-6-(5-phospho-D-ribosylamino)pyrimidin-4(3H)-one. GTP + 4 H2O <=> Formate + 2,5-Diamino-6-(5-phospho-D-ribosylamino)pyrimidin-4(3H)-one + 2 Orthophosphate (R00425, EC 3.5.4.25). Catalysed by 3,4-dihydroxy 2-butanone 4-phosphate synthase / GTP cyclohydrolase II: SRO_6038.
2. 2,5-Diamino-6-(5-phospho-D-ribosylamino)pyrimidin-4(3H)-one <=> 5-Amino-6-(5'-phosphoribosylamino)uracil. Reaction R03459. No gene is listed for this step.
3. 5-Amino-6-(5'-phosphoribosylamino)uracil <=> 5-Amino-6-(5'-phospho-D-ribitylamino)uracil. Reaction R03458. No gene is listed for this step.
4. 5-Amino-6-(5'-phospho-D-ribitylamino)uracil <=> 5-Amino-6-(1-D-ribitylamino)uracil. Reaction R07280. No gene is listed for this step.
5. New starting compound: D-Ribulose 5-phosphate <=> L-3,4-Dihydroxybutan-2-one 4-phosphate. D-Ribulose 5-phosphate <=> L-3,4-Dihydroxybutan-2-one 4-phosphate + Formate (R07281, EC 4.1.99.12). Catalysed by 3,4-dihydroxy 2-butanone 4-phosphate synthase / GTP cyclohydrolase II: SRO_6038.
6. 5-Amino-6-(1-D-ribitylamino)uracil + L-3,4-Dihydroxybutan-2-one 4-phosphate <=> 6,7-Dimethyl-8-(D-ribityl)lumazine. 5-Amino-6-(1-D-ribitylamino)uracil + L-3,4-Dihydroxybutan-2-one 4-phosphate <=> 6,7-Dimethyl-8-(D-ribityl)lumazine + 2 H2O + Orthophosphate (R04457, EC 2.5.1.78). Catalysed by 6,7-dimethyl-8-ribityllumazine synthase: SRO_6039.
7. 6,7-Dimethyl-8-(D-ribityl)lumazine <=> Riboflavin. 2 6,7-Dimethyl-8-(D-ribityl)lumazine <=> Riboflavin + 5-Amino-6-(1-D-ribitylamino)uracil (R00066, EC 2.5.1.9). Catalysed by riboflavin synthase: SRO_6036.
8. Riboflavin <=> FMN. ATP + Riboflavin <=> ADP + FMN (R00549, EC 2.7.1.26). Catalysed by riboflavin kinase / FMN adenylyltransferase: SRO_2132.
9. FMN <=> FAD. ATP + FMN <=> Diphosphate + FAD (R00161, EC 2.7.7.2). Catalysed by riboflavin kinase / FMN adenylyltransferase: SRO_2132.

## De novo pyrimidine biosynthesis, glutamine (+ PRPP) => UMP (module M00051, partly present)
1. L-Glutamine <=> Carbamoyl phosphate. Reaction R00575 (SRO_5993, SRO_5992), as in step 2 of module M00978.
2. Carbamoyl phosphate <=> N-Carbamoyl-L-aspartate. Carbamoyl phosphate + L-Aspartate <=> Orthophosphate + N-Carbamoyl-L-aspartate (R01397, EC 2.1.3.2). Catalysed by aspartate carbamoyltransferase catalytic subunit: SRO_5989.
3. N-Carbamoyl-L-aspartate <=> (S)-Dihydroorotate. (S)-Dihydroorotate + H2O <=> N-Carbamoyl-L-aspartate (R01993, EC 3.5.2.3). Catalysed by dihydroorotase: SRO_5990.
4. (S)-Dihydroorotate <=> Orotate. (S)-Dihydroorotate + Quinone <=> Orotate + Hydroquinone (R01868, EC 1.3.5.2). Catalysed by dihydroorotate dehydrogenase: SRO_5994.
5. Orotate + 5-Phospho-alpha-D-ribose 1-diphosphate <=> Orotidine 5'-phosphate. Orotidine 5'-phosphate + Diphosphate <=> Orotate + 5-Phospho-alpha-D-ribose 1-diphosphate (R01870, EC 2.4.2.10). Catalysed by orotate phosphoribosyltransferase: SRO_3478.
6. Orotidine 5'-phosphate <=> UMP. Orotidine 5'-phosphate <=> UMP + CO2 (R00965, EC 4.1.1.23). Catalysed by orotidine-5'-phosphate decarboxylase: SRO_5995.

## F420 biosynthesis, archaea (module M00378, partly present)
1. 5-Amino-6-(1-D-ribitylamino)uracil <=> 5-Amino-5-(4-hydroxybenzyl)-6-(D-ribitylimino)-5,6-dihydrouracil. 5-Amino-6-(1-D-ribitylamino)uracil + L-Tyrosine + S-Adenosyl-L-methionine <=> 5-Amino-5-(4-hydroxybenzyl)-6-(D-ribitylimino)-5,6-dihydrouracil + Iminoglycine + L-Methionine + 5'-Deoxyadenosine (R12161, EC 2.5.1.147). Catalysed by FO synthase: SRO_4209.
2. 5-Amino-5-(4-hydroxybenzyl)-6-(D-ribitylimino)-5,6-dihydrouracil <=> 7,8-Didemethyl-8-hydroxy-5-deazariboflavin. 5-Amino-5-(4-hydroxybenzyl)-6-(D-ribitylimino)-5,6-dihydrouracil + S-Adenosyl-L-methionine <=> 7,8-Didemethyl-8-hydroxy-5-deazariboflavin + Ammonia + L-Methionine + 5'-Deoxyadenosine (R12162, EC 4.3.1.32). Catalysed by FO synthase: SRO_4209.
3. New starting compound: (2S)-2-Phospholactate <=> (2S)-Lactyl-2-diphospho-5'-guanosine. (2S)-2-Phospholactate + GTP <=> (2S)-Lactyl-2-diphospho-5'-guanosine + Diphosphate (R09397, EC 2.7.7.68). Catalysed by 2-phospho-L-lactate/phosphoenolpyruvate guanylyltransferase: SRO_2266.
4. (2S)-Lactyl-2-diphospho-5'-guanosine + 7,8-Didemethyl-8-hydroxy-5-deazariboflavin <=> Coenzyme F420-0. 7,8-Didemethyl-8-hydroxy-5-deazariboflavin + (2S)-Lactyl-2-diphospho-5'-guanosine <=> Coenzyme F420-0 + GMP (R09398, EC 2.7.8.28). Catalysed by LPPG:FO 2-phospho-L-lactate transferase: SRO_4453.
5. Coenzyme F420-0 <=> Coenzyme F420-1. Coenzyme F420-0 + GTP + L-Glutamate <=> Coenzyme F420-1 + GDP + Orthophosphate (R09399, EC 6.3.2.31). Catalysed by dehydro coenzyme F420 reductase / coenzyme F420-0:L-glutamate ligase / coenzyme F420-1:gamma-L-glutamate ligase: SRO_4452.
6. Coenzyme F420-1 <=> Coenzyme F420. Coenzyme F420-1 + GTP + L-Glutamate <=> Coenzyme F420 + GDP + Orthophosphate (R09400, EC 6.3.2.34). Catalysed by dehydro coenzyme F420 reductase / coenzyme F420-0:L-glutamate ligase / coenzyme F420-1:gamma-L-glutamate ligase: SRO_4452.

## Thiamine biosynthesis, prokaryotes, AIR (+ DXP/glycine) => TMP/TPP (module M00895, partly present)
1. Sulfur-carrier protein <=> Adenylyl-[sulfur-carrier protein]. Reaction R07459. No gene is listed for this step.
2. Adenylyl-[sulfur-carrier protein] <=> Thiocarboxy-[sulfur-carrier protein]. Reaction R07461. No gene is listed for this step.
3. New starting compound: Glycine <=> Iminoglycine. Glycine + Oxygen <=> Iminoglycine + Hydrogen peroxide (R07463, EC 1.4.3.19). Catalysed by glycine oxidase: SRO_5351.
4. 1-Deoxy-D-xylulose 5-phosphate + Iminoglycine + Thiocarboxy-[sulfur-carrier protein] <=> 2-[(2R,5Z)-2-Carboxy-4-methylthiazol-5(2H)-ylidene]ethyl phosphate. 1-Deoxy-D-xylulose 5-phosphate + Iminoglycine + Thiocarboxy-[sulfur-carrier protein] <=> 2-[(2R,5Z)-2-Carboxy-4-methylthiazol-5(2H)-ylidene]ethyl phosphate + Sulfur-carrier protein + 2 H2O (R10247, EC 2.8.1.10). Catalysed by thiazole synthase: SRO_5349.
5. 2-[(2R,5Z)-2-Carboxy-4-methylthiazol-5(2H)-ylidene]ethyl phosphate <=> 2-(2-Carboxy-4-methylthiazol-5-yl)ethyl phosphate. Reaction R09977. No gene is listed for this step.
6. New starting compound: Aminoimidazole ribotide <=> 4-Amino-2-methyl-5-(phosphooxymethyl)pyrimidine. Aminoimidazole ribotide + S-Adenosyl-L-methionine <=> 4-Amino-2-methyl-5-(phosphooxymethyl)pyrimidine + 5'-Deoxyadenosine + L-Methionine + Formate + CO (R03472, EC 4.1.99.17). Catalysed by phosphomethylpyrimidine synthase: SRO_3728.
7. 4-Amino-2-methyl-5-(phosphooxymethyl)pyrimidine <=> 4-Amino-5-hydroxymethyl-2-methylpyrimidine diphosphate. ATP + 4-Amino-2-methyl-5-(phosphooxymethyl)pyrimidine <=> ADP + 4-Amino-5-hydroxymethyl-2-methylpyrimidine diphosphate (R04509, EC 2.7.4.7). Catalysed by hydroxymethylpyrimidine/phosphomethylpyrimidine kinase: SRO_2259.
8. 4-Amino-5-hydroxymethyl-2-methylpyrimidine diphosphate + 2-(2-Carboxy-4-methylthiazol-5-yl)ethyl phosphate <=> Thiamin monophosphate. 4-Amino-5-hydroxymethyl-2-methylpyrimidine diphosphate + 2-(2-Carboxy-4-methylthiazol-5-yl)ethyl phosphate <=> Thiamin monophosphate + Diphosphate + CO2 (R10712, EC 2.5.1.3). Catalysed by thiamine-phosphate pyrophosphorylase: SRO_5355.
9. Thiamin monophosphate <=> Thiamin diphosphate. ATP + Thiamin monophosphate <=> ADP + Thiamin diphosphate (R00617, EC 2.7.4.16). Catalysed by thiamine-monophosphate kinase: SRO_2260.

## Lysine degradation, bacteria, L-lysine => succinate (module M00956, partly present)
1. L-Lysine <=> Cadaverine. L-Lysine <=> Cadaverine + CO2 (R00462, EC 4.1.1.18). Catalysed by lysine decarboxylase: SRO_4687.
2. Cadaverine <=> 5-Aminopentanal. Cadaverine + 2-Oxoglutarate <=> 5-Aminopentanal + L-Glutamate (R12214, EC 2.6.1.82). Catalysed by putrescine aminotransferase: SRO_1121, SRO_1833.
3. 5-Aminopentanal <=> 5-Aminopentanoate. Reaction R12215. No gene is listed for this step.
4. 5-Aminopentanoate <=> 5-Oxopentanoate. Reaction R02274 (SRO_2163, SRO_6644), as in step 3 of module M00957.
5. 5-Oxopentanoate <=> Glutarate. Reaction R02401 (SRO_2968, SRO_6253), as in step 4 of module M00957.
6. Glutarate + 2-Oxoglutarate <=> (S)-2-Hydroxyglutarate + Succinate. Reaction R12216. No gene is listed for this step.
7. (S)-2-Hydroxyglutarate <=> 2-Oxoglutarate. Reaction R12217 (SRO_3901), as in step 6 of module M00957.

## NAD biosynthesis, tryptophan => quinolinate => NAD (module M00912, partly present)
1. L-Tryptophan <=> L-Formylkynurenine. L-Tryptophan + Oxygen <=> L-Formylkynurenine (R00678, EC 1.13.11.11). Catalysed by tryptophan 2,3-dioxygenase: SRO_0338, SRO_3474.
2. L-Formylkynurenine <=> L-Kynurenine. Reaction R01959. No gene is listed for this step.
3. L-Kynurenine <=> 3-Hydroxy-L-kynurenine. Reaction R01960. No gene is listed for this step.
4. 3-Hydroxy-L-kynurenine <=> 3-Hydroxyanthranilate. 3-Hydroxy-L-kynurenine + H2O <=> 3-Hydroxyanthranilate + L-Alanine (R02668, EC 3.7.1.3). Catalysed by kynureninase: SRO_3473.
5. 3-Hydroxyanthranilate <=> 2-Amino-3-carboxymuconate semialdehyde. Reaction R02665. No gene is listed for this step.
6. 2-Amino-3-carboxymuconate semialdehyde <=> Quinolinate. Quinolinate + H2O <=> 2-Amino-3-carboxymuconate semialdehyde (R04293). Non-enzymatic.
7. Quinolinate <=> Nicotinate D-ribonucleotide. Reaction R03348 (SRO_3311), as in step 3 of module M00115.
8. Nicotinate D-ribonucleotide <=> Deamino-NAD+. Reaction R03005 (SRO_4878), as in step 4 of module M00115.
9. Deamino-NAD+ <=> NAD+. Reaction R00257 (SRO_3442), as in step 5 of module M00115.

## Pyrimidine degradation, uracil => beta-alanine, thymine => 3-aminoisobutanoate (module M00046, partly present)
1. Uracil <=> 5,6-Dihydrouracil. Reaction R00978 or R00977. No gene is listed for this step.
2. 5,6-Dihydrouracil <=> 3-Ureidopropionate. 5,6-Dihydrouracil + H2O <=> 3-Ureidopropionate (R02269, EC 3.5.2.2). Catalysed by dihydropyrimidinase: SRO_1484.
3. 3-Ureidopropionate <=> beta-Alanine. 3-Ureidopropionate + H2O <=> beta-Alanine + CO2 + Ammonia (R00905, EC 3.5.1.6). Catalysed by beta-ureidopropionase: SRO_1485, SRO_1488; beta-ureidopropionase / N-carbamoyl-L-amino-acid hydrolase: SRO_4418.
4. New starting compound: Thymine <=> (R)-5,6-Dihydrothymine. Reaction R01415 or R11026. No gene is listed for this step.
5. (R)-5,6-Dihydrothymine <=> (R)-3-Ureidoisobutyrate. (R)-5,6-Dihydrothymine + H2O <=> (R)-3-Ureidoisobutyrate (R03055, EC 3.5.2.2). Catalysed by dihydropyrimidinase: SRO_1484.
6. (R)-3-Ureidoisobutyrate <=> (R)-3-Amino-2-methylpropanoate. (R)-3-Ureidoisobutyrate + H2O <=> (R)-3-Amino-2-methylpropanoate + CO2 + Ammonia (R04666, EC 3.5.1.6). Catalysed by beta-ureidopropionase: SRO_1485, SRO_1488; beta-ureidopropionase / N-carbamoyl-L-amino-acid hydrolase: SRO_4418.

## Tyrosine degradation, tyrosine => homogentisate (module M00044, partly present)
1. L-Tyrosine <=> 3-(4-Hydroxyphenyl)pyruvate. L-Tyrosine + 2-Oxoglutarate <=> 3-(4-Hydroxyphenyl)pyruvate + L-Glutamate (R00734, EC 2.6.1.1, 2.6.1.9). Catalysed by aspartate aminotransferase: SRO_2491, SRO_3078; histidinol-phosphate aminotransferase: SRO_3732, SRO_5411, SRO_5603.
2. 3-(4-Hydroxyphenyl)pyruvate <=> Homogentisate. 3-(4-Hydroxyphenyl)pyruvate + Oxygen <=> Homogentisate + CO2 (R02521, EC 1.13.11.27). Catalysed by 4-hydroxyphenylpyruvate dioxygenase: SRO_4555.
3. Homogentisate <=> 4-Maleylacetoacetate. Homogentisate + Oxygen <=> 4-Maleylacetoacetate (R02519, EC 1.13.11.5). Catalysed by homogentisate 1,2-dioxygenase: SRO_5756.
4. 4-Maleylacetoacetate <=> 4-Fumarylacetoacetate. Reaction R03181. No gene is listed for this step.
5. 4-Fumarylacetoacetate <=> Acetoacetate + Fumarate. Acetoacetate + Fumarate <=> 4-Fumarylacetoacetate + H2O (R01364, EC 3.7.1.2). Catalysed by fumarylacetoacetase: SRO_3131.

## Trehalose biosynthesis, D-glucose-1P => trehalose (module M00565, partly present)
1. D-Glucose 1-phosphate <=> ADP-glucose. Reaction R00948. No gene is listed for this step.
2. ADP-glucose <=> Amylose. Reaction R02421. No gene is listed for this step.
3. Amylose <=> Starch (R02110, EC 2.4.1.18). Catalysed by 1,4-alpha-glucan branching enzyme: SRO_2402, SRO_6738.
4. Starch <=> Maltodextrin. Starch + n H2O <=> (n+1) Maltodextrin (R11261, EC 3.2.1.68). Catalysed by isoamylase: SRO_1723, SRO_2380, SRO_6744, SRO_7326.
5. Maltodextrin <=> 1-alpha-D-[(1->4)-alpha-D-Glucosyl](n-1)-alpha-D-glucopyranoside (R01824, EC 5.4.99.15). Catalysed by (1->4)-alpha-D-glucan 1-alpha-D-glucosylmutase: SRO_1724.
6. 1-alpha-D-[(1->4)-alpha-D-Glucosyl](n-1)-alpha-D-glucopyranoside <=> alpha,alpha-Trehalose. 1-alpha-D-[(1->4)-alpha-D-Glucosyl](n-1)-alpha-D-glucopyranoside + H2O <=> alpha,alpha-Trehalose + Maltodextrin (R11256, EC 3.2.1.141). Catalysed by maltooligosyltrehalose trehalohydrolase: SRO_1730.

## Fatty acid biosynthesis, initiation (module M00082, partly present)
1. Acetyl-CoA <=> Malonyl-CoA. ATP + Acetyl-CoA + HCO3- <=> ADP + Orthophosphate + Malonyl-CoA (R00742, EC 6.4.1.2). Catalysed by acetyl-CoA/propionyl-CoA/long-chain acyl-CoA carboxylase, biotin carboxylase, biotin carboxyl carrier protein: SRO_2839.
2. Malonyl-CoA <=> Malonyl-[acyl-carrier protein]. Malonyl-CoA + Acyl-carrier protein <=> CoA + Malonyl-[acyl-carrier protein] (R01626, EC 2.3.1.39). Catalysed by [acyl-carrier-protein] S-malonyltransferase: SRO_0663, SRO_2079, SRO_5056.
3. From the substrate of step 1: Acetyl-CoA <=> Acetyl-[acyl-carrier protein]. Reaction R01624. No gene is listed for this step.
4. Acetyl-[acyl-carrier protein] + Malonyl-[acyl-carrier protein] <=> Acetoacetyl-[acp]. Acetyl-[acyl-carrier protein] + Malonyl-[acyl-carrier protein] <=> Acetoacetyl-[acp] + CO2 + Acyl-carrier protein (R04355, EC 2.3.1.179). Catalysed by 3-oxoacyl-[acyl-carrier-protein] synthase II: SRO_1006, SRO_1123, SRO_2085, SRO_5053.
* Alternative to steps 3-4: Acetyl-CoA + Malonyl-[acyl-carrier protein] <=> Acetoacetyl-[acp]. Acetyl-CoA + Malonyl-[acyl-carrier protein] <=> Acetoacetyl-[acp] + CoA + CO2 (R10707, EC 2.3.1.180). Catalysed by 3-oxoacyl-[acyl-carrier-protein] synthase III: SRO_1354, SRO_1825, SRO_1838, SRO_2083, SRO_5055.

## Semi-phosphorylative Entner-Doudoroff pathway, gluconate => glycerate-3P (module M00308, partly present)
1. D-Gluconic acid <=> 2-Dehydro-3-deoxy-D-gluconate. Reaction R01538. No gene is listed for this step.
2. 2-Dehydro-3-deoxy-D-gluconate <=> 2-Dehydro-3-deoxy-6-phospho-D-gluconate. ATP + 2-Dehydro-3-deoxy-D-gluconate <=> ADP + 2-Dehydro-3-deoxy-6-phospho-D-gluconate (R01541, EC 2.7.1.45). Catalysed by 2-dehydro-3-deoxygluconokinase: SRO_2785.
3. 2-Dehydro-3-deoxy-6-phospho-D-gluconate <=> D-Glyceraldehyde 3-phosphate + Pyruvate (R05605, EC 4.1.2.14). Catalysed by 2-dehydro-3-deoxyphosphogluconate aldolase / (4S)-4-hydroxy-2-oxoglutarate aldolase: SRO_5153.
4. D-Glyceraldehyde 3-phosphate <=> 3-Phospho-D-glyceroyl phosphate. Reaction R01061 (SRO_5533, SRO_6792, SRO_7110), as in step 6 of module M00001.
5. 3-Phospho-D-glyceroyl phosphate <=> 3-Phospho-D-glycerate. Reaction R01512 (SRO_5534), as in step 7 of module M00001.

## Ketone body biosynthesis, acetyl-CoA => acetoacetate/3-hydroxybutyrate/acetone (module M00088, partly present)
1. Acetyl-CoA <=> Acetoacetyl-CoA. Reaction R00238 (SRO_1232, SRO_2438, SRO_4393, SRO_5109, SRO_5449, SRO_6658, SRO_1775, SRO_5138, SRO_6157), as in step 28 of module M00087.
2. Acetoacetyl-CoA + Acetyl-CoA <=> (S)-3-Hydroxy-3-methylglutaryl-CoA. Reaction R01978. No gene is listed for this step.
3. (S)-3-Hydroxy-3-methylglutaryl-CoA <=> Acetoacetate + Acetyl-CoA. Reaction R01360 (SRO_4691), as in step 8 of module M00036.
4. Acetoacetate <=> (R)-3-Hydroxybutanoate. (R)-3-Hydroxybutanoate + NAD+ <=> Acetoacetate + NADH + H+ (R01361, EC 1.1.1.30). Catalysed by 3-hydroxybutyrate dehydrogenase: SRO_0962, SRO_6528.
5. From the product of step 3: Acetoacetate <=> Acetone. Acetoacetate <=> Acetone + CO2 (R01366, EC 4.1.1.4). Catalysed by acetoacetate decarboxylase: SRO_3431.
